Nitrogen Metabolism in an organism or community that the file does not name
Subsystem of target_model_Cluster19_t1pks (kaist-sbml/gem), a genome-scale metabolic model of an organism or community that the file does not name. It holds 5 reactions and 19 genes.

- Allantoin + H2O → H+ + Allantoate in the cytoplasm. allantoinase (EC 3.5.2.5), encoded by SAP1_RS10545 or SAP1_RS10310 or SAP1_RS35375.
- H2O + Allantoate → (-)-Ureidoglycolate + Urea in the cytoplasm. allantoicase, encoded by SAP1_RS10540.
- 2 Nitric oxide + 2 O2 + NADH → H+ + 2 Nitrate + NAD+ in the cytoplasm. nitric oxide dioxygenase (EC 1.14.12.17), encoded by SAP1_RS30755.
- Menaquinol 9 [cytoplasm] + 2 H+ [cytoplasm] + Nitrate [cytoplasm] → H2O [cytoplasm] + Menaquinone 9 [cytoplasm] + 2 H+ [extracellular] + Nitrite [cytoplasm]. Nitrate reductase (menaquinol-9), encoded by (SCO0216 and SCO0217 and SCO0218 and SCO0219) or (SCO4947 and SCO4948 and SCO4949 and SCO4950) or (SCO6532 and SCO6533 and SCO6534 and SCO6535) or SAP1_RS09705 or SAP1_RS12220.
- 2 O2 + 2 Nitric oxide + NADPH → NADP+ + 2 Nitrate + H+ in the cytoplasm. nitric oxide dioxygenase (EC 1.14.12.17), encoded by SAP1_RS30755.

Genes: SAP1_RS10540, SAP1_RS10545, SAP1_RS10310, SAP1_RS35375, SCO0216, SCO0217, SCO0218, SCO0219, SCO4947, SCO4948, SCO4949, SCO4950, SCO6532, SCO6533, SCO6534, SCO6535, SAP1_RS09705, SAP1_RS12220, SAP1_RS30755